Lactobacillus acidipiscis KCTC 13900 (Tjmoutinho/Lactobacillus): Benzoate degradation
Organism: Ligilactobacillus acidipiscis KCTC 13900
3 reactions and 2 genes.
The model file names no subsystems; reactions are grouped by the subsystem or pathway that their identifiers have in BiGG, VMH, KEGG or MetaCyc, so a group may be only a fragment of its pathway.

1. (S)-3-Hydroxybutanoyl-CoA:NADP+ oxidoreductase (rxn01452_c), EC 1.1.1.157
   NADP + (S)-3-Hydroxybutyryl-CoA <-> NADPH + H+ + Acetoacetyl-CoA  (cytosol)
   Genes: 1046599_._3_._peg_._533 or 1046599_._3_._peg_._533

2. 4-Carboxymuconolactone carboxy-lyase (rxn02483_c), EC 4.1.1.44
   H+ + 4-Carboxymuconolactone -> CO2 + 3-oxoadipate-enol-lactone  (cytosol)
   Genes: 1046599_._3_._peg_._1991

3. 4-hydroxybenzoate,NADH:oxygen oxidoreductase (1-hydroxylating, decarboxylating) (rxn00961_c), EC 1.14.13.64
   H2O + NAD + CO2 + Quinol -> NADH + O2 + 2 H+ + 4-Hydroxybenzoate  (cytosol)

Genes: 1046599_._3_._peg_._533, 1046599_._3_._peg_._1991